Glycerophospholipid metabolism - Bacillus anthracis A16R
KEGG pathway banr00564
Organism: Bacillus anthracis A16R (Prokaryotes > Bacteria > Bacilli > Bacillus)
The steps and any description are KEGG's general ones. This genome's genes are matched to them by orthology.
Class: Metabolism > Lipid metabolism

Phosphatidylethanolamine (PE) biosynthesis, PA => PS => PE (module M00093, complete in this genome):
(1) Phosphatidate => CDP-diacylglycerol. CTP + Phosphatidate <=> Diphosphate + CDP-diacylglycerol (R01799, EC 2.7.7.41). Catalysed by phosphatidate cytidylyltransferase: A16R_40120.
(2) CDP-diacylglycerol => Phosphatidylserine. CDP-diacylglycerol + L-Serine <=> CMP + Phosphatidylserine (R01800, EC 2.7.8.8). Catalysed by CDP-diacylglycerol---serine O-phosphatidyltransferase: A16R_10440, A16R_14980.
(3) Phosphatidylserine => Phosphatidylethanolamine. Phosphatidylserine <=> Phosphatidylethanolamine + CO2 (R02055, EC 4.1.1.65). Catalysed by phosphatidylserine decarboxylase: A16R_46190.

Further reactions:
  1,2-Diacyl-sn-glycerol => Phosphatidate. ATP + 1,2-Diacyl-sn-glycerol <=> ADP + Phosphatidate (R02240, EC 2.7.1.107). Catalysed by diacylglycerol kinase (ATP): A16R_03650.
  Phosphatidylcholine => Choline phosphate + 1,2-Diacyl-sn-glycerol. Phosphatidylcholine + H2O <=> 1,2-Diacyl-sn-glycerol + Choline phosphate (R01312, EC 3.1.4.3). Catalysed by phospholipase C: A16R_07460.
  sn-Glycero-3-phosphocholine => sn-Glycerol 3-phosphate + Choline. sn-Glycero-3-phosphocholine + H2O <=> Choline + sn-Glycerol 3-phosphate (R01030, EC 3.1.4.46). Catalysed by glycerophosphoryl diester phosphodiesterase: A16R_06590, A16R_57010, A16R_44420, A16R_27390, A16R_36150.
  sn-Glycerol 3-phosphate <=> Glycerone phosphate. sn-Glycerol 3-phosphate + NAD+ <=> Glycerone phosphate + NADH + H+ (R00842, EC 1.1.1.94). Catalysed by glycerol-3-phosphate dehydrogenase (NAD(P)+): A16R_15870.
  1-Acyl-sn-glycerol 3-phosphate => Phosphatidate. Phosphatidate + CoA <=> 1-Acyl-sn-glycerol 3-phosphate + Acyl-CoA (R02241, EC 2.3.1.51). Catalysed by 1-acyl-sn-glycerol-3-phosphate acyltransferase: A16R_02300, A16R_23040.
  sn-Glycerol 1-phosphate => Heptaprenylglyceryl phosphate. sn-Glycerol 1-phosphate + all-trans-Heptaprenyl diphosphate <=> Heptaprenylglyceryl phosphate + Diphosphate (R12699, EC 2.5.1.-). Catalysed by heptaprenylglyceryl phosphate synthase: A16R_03450.
  Heptaprenylglycerol => Diacetylheptaprenylglycerol. Heptaprenylglycerol + 2 Acetyl-CoA <=> Diacetylheptaprenylglycerol + 2 CoA (R12701, EC 2.3.1.-). Catalysed by heptaprenylglycerol acetyltransferase: A16R_54650.
  sn-Glycerol 3-phosphate <=> Glycerone phosphate. sn-Glycerol 3-phosphate + NADP+ <=> Glycerone phosphate + NADPH + H+ (R00844, EC 1.1.1.94). Catalysed by glycerol-3-phosphate dehydrogenase (NAD(P)+): A16R_15870.
  sn-Glycerol 3-phosphate <=> Glycerone phosphate. sn-Glycerol 3-phosphate + FAD <=> Glycerone phosphate + FADH2 (R00848, EC 1.1.5.3). Catalysed by glycerol-3-phosphate dehydrogenase: A16R_11090.
  sn-Glycerol 3-phosphate => 1-Acyl-sn-glycerol 3-phosphate. Acyl phosphate + sn-Glycerol 3-phosphate <=> 1-Acyl-sn-glycerol 3-phosphate + Orthophosphate (R12241, EC 2.3.1.275). Catalysed by acyl phosphate:glycerol-3-phosphate acyltransferase: A16R_37150, A16R_34310.
  Phosphatidylethanolamine => Ethanolamine phosphate + 1,2-Diacyl-sn-glycerol. Phosphatidylethanolamine + H2O <=> 1,2-Diacyl-sn-glycerol + Ethanolamine phosphate (R02052, EC 3.1.4.3). Catalysed by phospholipase C: A16R_07460.
  sn-Glycero-3-phosphoethanolamine => Ethanolamine + sn-Glycerol 3-phosphate. sn-Glycero-3-phosphoethanolamine + H2O <=> Ethanolamine + sn-Glycerol 3-phosphate (R01470, EC 3.1.4.46). Catalysed by glycerophosphoryl diester phosphodiesterase: A16R_06590, A16R_57010, A16R_44420, A16R_27390, A16R_36150.
  CDP-diacylglycerol => Phosphatidylglycerophosphate. CDP-diacylglycerol + sn-Glycerol 3-phosphate <=> CMP + Phosphatidylglycerophosphate (R01801, EC 2.7.8.5). Catalysed by CDP-diacylglycerol---glycerol-3-phosphate 3-phosphatidyltransferase: A16R_39700.
  Phosphatidylglycerol => 1,2-Diacyl-sn-glycerol + 1,2-Diacyl-sn-glycerol. Phosphatidylglycerol + H2O <=> 1,2-Diacyl-sn-glycerol + sn-Glycerol 3-phosphate (R02027, EC 3.1.4.3). Catalysed by phospholipase C: A16R_07460.
  Phosphatidylglycerol => Cardiolipin. 2 Phosphatidylglycerol <=> Cardiolipin + Glycerol (R07390, EC 2.7.8.-). Catalysed by cardiolipin synthase A/B: A16R_06910, A16R_12710, A16R_18540, A16R_21170, A16R_56680.

Other genes on the map:
  A16R_50710: phospholipase [K01048; EC 3.1.1.5]

Modules complete in this genome:
  Phosphatidylethanolamine (PE) biosynthesis, PA => PS => PE (M00093)
